Pathway: Metabolic pathways - Lysinibacillus macroides (part 6 of 7)
KEGG pathway lmac01100
Organism: Lysinibacillus macroides (Prokaryotes > Bacteria > Bacilli > Lysinibacillus)
Projected from a reference pathway through KEGG orthologs, so not all of it need apply to this organism.

Further reactions
- Xanthosine <=> Xanthine. Xanthosine + Orthophosphate <=> Xanthine + alpha-D-Ribose 1-phosphate (R02297, EC 2.4.2.1). Catalysed by purine-nucleoside phosphorylase: deoD.
- dGTP <=> dGMP. dGTP + H2O <=> dGMP + Diphosphate (R01855, EC 3.6.1.-). Catalysed by XTP/dITP diphosphohydrolase: I6G82_03465.
- Deoxyguanosine <=> dGMP. ATP + Deoxyguanosine <=> ADP + dGMP (R01967, EC 2.7.1.113). Catalysed by deoxyguanosine kinase: I6G82_18670.
- Deoxyguanosine <=> Guanine. Deoxyguanosine + Orthophosphate <=> Guanine + 2-Deoxy-D-ribose 1-phosphate (R01969, EC 2.4.2.1). Catalysed by purine-nucleoside phosphorylase: deoD.
- Dihydrofolate <=> Folate. Dihydrofolate + NAD+ <=> Folate + NADH + H+ (R02235, EC 1.5.1.3). Catalysed by dihydrofolate reductase: I6G82_07270.
- Folate <=> Tetrahydrofolate. Tetrahydrofolate + 2 NAD+ <=> Folate + 2 NADH + 2 H+ (R00937, EC 1.5.1.3). Catalysed by dihydrofolate reductase: I6G82_07270.
- Folinic acid <=> 5,10-Methenyltetrahydrofolate. ATP + Folinic acid + H+ <=> ADP + Orthophosphate + 5,10-Methenyltetrahydrofolate (R02301, EC 6.3.3.2). Catalysed by 5-formyltetrahydrofolate cyclo-ligase: I6G82_05070.
- Tetrahydrofolate <=> 10-Formyltetrahydrofolate. L-Methionyl-tRNA + 10-Formyltetrahydrofolate <=> Tetrahydrofolate + N-Formylmethionyl-tRNA (R03940, EC 2.1.2.9). Catalysed by methionyl-tRNA formyltransferase: I6G82_13630.
- Tetrahydrofolate <=> 5,10-Methenyltetrahydrofolate. 5'-Phosphoribosylglycinamide + 5,10-Methenyltetrahydrofolate + H2O <=> 5'-Phosphoribosyl-N-formylglycinamide + Tetrahydrofolate (R04326, EC 2.1.2.2). Catalysed by phosphoribosylglycinamide formyltransferase 1: purN.
- Folate <=> Tetrahydrofolate. Tetrahydrofolate + 2 NADP+ <=> Folate + 2 NADPH + 2 H+ (R00940, EC 1.5.1.3). Catalysed by dihydrofolate reductase: I6G82_07270.
- Dihydrofolate <=> Folate. Dihydrofolate + NADP+ <=> Folate + NADPH + H+ (R02236, EC 1.5.1.3). Catalysed by dihydrofolate reductase: I6G82_07270.
- L-Methionine <=> Methanethiol. O-Acetyl-L-homoserine + Methanethiol <=> L-Methionine + Acetate (R00651, EC 2.5.1.49). Catalysed by O-acetylhomoserine (thiol)-lyase: I6G82_16515.
- Thiosulfate <=> Sulfite. Thiosulfate + Cyanide ion <=> Sulfite + Thiocyanate (R01931, EC 2.8.1.1). Catalysed by thiosulfate/3-mercaptopyruvate sulfurtransferase: I6G82_10370.
- P1,P4-Bis(5'-adenosyl)tetraphosphate <=> ADP. P1,P4-Bis(5'-adenosyl)tetraphosphate + H2O <=> 2 ADP (R00125, EC 3.6.1.41). Catalysed by bis(5'-nucleosyl)-tetraphosphatase (symmetrical): yqeK (I6G82_04325).
- Adenosine <=> Adenine. Adenosine + Orthophosphate <=> Adenine + alpha-D-Ribose 1-phosphate (R01561, EC 2.4.2.1). Catalysed by purine-nucleoside phosphorylase: deoD; purine-nucleoside/S-methyl-5'-thioadenosine phosphorylase / adenosine deaminase: pgeF.
- AMP <=> Adenine. AMP + Diphosphate <=> Adenine + 5-Phospho-alpha-D-ribose 1-diphosphate (R00190, EC 2.4.2.7). Catalysed by adenine phosphoribosyltransferase: I6G82_04060.
- dATP <=> dADP. dATP + Pyruvate <=> dADP + Phosphoenolpyruvate (R01138, EC 2.7.1.40). Catalysed by pyruvate kinase: pyk.
- dADP <=> dAMP. ATP + dAMP <=> ADP + dADP (R01547, EC 2.7.4.3). Catalysed by adenylate kinase: I6G82_19900.
- Deoxyadenosine <=> Adenine. Deoxyadenosine + Orthophosphate <=> Adenine + 2-Deoxy-D-ribose 1-phosphate (R02557, EC 2.4.2.1). Catalysed by purine-nucleoside phosphorylase: deoD.
- dAMP <=> Deoxyadenosine. ATP + Deoxyadenosine <=> ADP + dAMP (R02089, EC 2.7.1.76). Catalysed by deoxyadenosine/deoxycytidine kinase: I6G82_18665.
- Dimethyl sulfone <=> Methanesulfonic acid. Dimethyl sulfone + 2 Reduced FMN + 2 Oxygen <=> Methanesulfonic acid + Formaldehyde + 2 FMN + 2 H2O (R10203, EC 1.14.14.35). Catalysed by dimethylsulfone monooxygenase: sfnG (I6G82_18055).
- Methanesulfonic acid <=> Sulfite. Methanesulfonic acid + Reduced FMN + Oxygen <=> FMN + Sulfite + H2O + Formaldehyde (R10206, EC 1.14.14.34, 1.14.14.5). Catalysed by FMN reductase: I6G82_16265, ssuE (I6G82_18030); alkanesulfonate monooxygenase: ssuD (I6G82_18020).
- L-Methionine <=> L-Methionine S-oxide. L-Methionine + Thioredoxin disulfide + H2O <=> L-Methionine S-oxide + Thioredoxin (R02025, EC 1.8.4.14). Catalysed by L-methionine (R)-S-oxide reductase: I6G82_02950.
- Cob(I)yrinate a,c diamide <=> Adenosyl cobyrinate a,c diamide. Cob(I)yrinate a,c diamide + ATP <=> Adenosyl cobyrinate a,c diamide + Triphosphate (R05220, EC 2.5.1.17). Catalysed by cob(I)alamin adenosyltransferase: I6G82_15760; cob(I)alamin adenosyltransferase: I6G82_05980.
- 1-(5'-Phosphoribosyl)-5-amino-4-imidazolecarboxamide <=> 5-Amino-4-imidazolecarboxyamide. 1-(5'-Phosphoribosyl)-5-amino-4-imidazolecarboxamide + Diphosphate <=> 5-Amino-4-imidazolecarboxyamide + 5-Phospho-alpha-D-ribose 1-diphosphate (R04378, EC 2.4.2.7). Catalysed by adenine phosphoribosyltransferase: I6G82_04060.
- Hypoxanthine <=> Adenine. Adenine + H2O <=> Hypoxanthine + Ammonia (R01244, EC 3.5.4.2). Catalysed by adenine deaminase: I6G82_22455.
- Hypoxanthine <=> Deoxyinosine. Deoxyinosine + Orthophosphate <=> Hypoxanthine + 2-Deoxy-D-ribose 1-phosphate (R02748, EC 2.4.2.1). Catalysed by purine-nucleoside phosphorylase: deoD.
- IMP <=> Hypoxanthine. IMP + Diphosphate <=> Hypoxanthine + 5-Phospho-alpha-D-ribose 1-diphosphate (R01132, EC 2.4.2.8). Catalysed by hypoxanthine phosphoribosyltransferase: hpt.
- IMP <=> GMP. IMP + Ammonia + NADP+ <=> GMP + NADPH + H+ (R01134, EC 1.7.1.7). Catalysed by GMP reductase: guaC (I6G82_19380).
- Dimethylallyl diphosphate <=> tRNA containing 6-isopentenyladenosine. Dimethylallyl diphosphate + tRNA adenine <=> Diphosphate + tRNA containing 6-isopentenyladenosine (R01122, EC 2.5.1.75). Catalysed by tRNA dimethylallyltransferase: miaA (I6G82_12795).
- 3-Methyl-2-oxobutanoic acid <=> L-Valine. L-Valine + H2O + NAD+ <=> 3-Methyl-2-oxobutanoic acid + Ammonia + NADH + H+ (R01434, EC 1.4.1.9). Catalysed by leucine dehydrogenase: I6G82_05555.
- 3-Methyl-2-oxobutanoic acid <=> [Dihydrolipoyllysine-residue (2-methylpropanoyl)transferase] S-(2-methylpropanoyl)dihydrolipoyllysine. 3-Methyl-2-oxobutanoic acid + Enzyme N6-(lipoyl)lysine <=> [Dihydrolipoyllysine-residue (2-methylpropanoyl)transferase] S-(2-methylpropanoyl)dihydrolipoyllysine + CO2 (R01701, EC 1.2.4.4). Catalysed by 2-oxoisovalerate dehydrogenase E1 component subunit alpha: I6G82_05565; 2-oxoisovalerate dehydrogenase E1 component subunit beta: I6G82_05570.
- 2-Oxobutanoate <=> 2-(alpha-Hydroxypropyl)thiamine diphosphate. 2-Oxobutanoate + Thiamin diphosphate <=> 2-(alpha-Hydroxypropyl)thiamine diphosphate + CO2 (R10996, EC 1.2.4.4). Catalysed by 2-oxoisovalerate dehydrogenase E1 component subunit alpha: I6G82_05565; 2-oxoisovalerate dehydrogenase E1 component subunit beta: I6G82_05570.
- 2-(alpha-Hydroxypropyl)thiamine diphosphate <=> Enzyme N6-(S-propyldihydrolipoyl)lysine. 2-(alpha-Hydroxypropyl)thiamine diphosphate + Enzyme N6-(lipoyl)lysine <=> Enzyme N6-(S-propyldihydrolipoyl)lysine + Thiamin diphosphate (R10997, EC 1.2.4.4). Catalysed by 2-oxoisovalerate dehydrogenase E1 component subunit alpha: I6G82_05565; 2-oxoisovalerate dehydrogenase E1 component subunit beta: I6G82_05570.
- (S)-3-Methyl-2-oxopentanoic acid <=> L-Isoleucine. L-Isoleucine + NAD+ + H2O <=> (S)-3-Methyl-2-oxopentanoic acid + Ammonia + NADH + H+ (R02196, EC 1.4.1.9). Catalysed by leucine dehydrogenase: I6G82_05555.
- (S)-3-Methyl-2-oxopentanoic acid <=> [Dihydrolipoyllysine-residue (2-methylpropanoyl)transferase] S-(2-methylbutanoyl)dihydrolipoyllysine. (S)-3-Methyl-2-oxopentanoic acid + Enzyme N6-(lipoyl)lysine <=> [Dihydrolipoyllysine-residue (2-methylpropanoyl)transferase] S-(2-methylbutanoyl)dihydrolipoyllysine + CO2 (R04225, EC 1.2.4.4). Catalysed by 2-oxoisovalerate dehydrogenase E1 component subunit alpha: I6G82_05565; 2-oxoisovalerate dehydrogenase E1 component subunit beta: I6G82_05570.
- (S)-2-Methylbutanoyl-CoA <=> [Dihydrolipoyllysine-residue (2-methylpropanoyl)transferase] S-(2-methylbutanoyl)dihydrolipoyllysine. (S)-2-Methylbutanoyl-CoA + Enzyme N6-(dihydrolipoyl)lysine <=> CoA + [Dihydrolipoyllysine-residue (2-methylpropanoyl)transferase] S-(2-methylbutanoyl)dihydrolipoyllysine (R03174, EC 2.3.1.168). Catalysed by 2-oxoisovalerate dehydrogenase E2 component (dihydrolipoyl transacylase): I6G82_05575.
- D-Fructose <=> D-Fructose 6-phosphate. ATP + D-Fructose <=> ADP + D-Fructose 6-phosphate (R00760, EC 2.7.1.4). Catalysed by fructokinase: I6G82_09995, I6G82_17855.
- D-Fructose 1-phosphate <=> Glycerone phosphate. D-Fructose 1-phosphate <=> Glycerone phosphate + D-Glyceraldehyde (R02568, EC 4.1.2.13). Catalysed by fructose-bisphosphate aldolase, class II: I6G82_15700.
- CTP <=> CMP. CTP + H2O <=> CMP + Diphosphate (R00515, EC 3.6.1.-). Catalysed by nucleoside triphosphate pyrophosphatase: maf (I6G82_03845).
- Cytidine <=> Uridine. Cytidine + H2O <=> Uridine + Ammonia (R01878, EC 3.5.4.5). Catalysed by cytidine deaminase: I6G82_04615.
- Uracil <=> Pseudouridine 5'-phosphate. Uracil + D-Ribose 5-phosphate <=> Pseudouridine 5'-phosphate + H2O (R01055, EC 4.2.1.70). Catalysed by pseudouridylate synthase: I6G82_04080.
- Cytidine <=> Cytosine. Cytidine + Orthophosphate <=> Cytosine + alpha-D-Ribose 1-phosphate (R02296, EC 2.4.2.2). Catalysed by pyrimidine-nucleoside phosphorylase: I6G82_12230.
- CMP <=> Cytidine. ATP + Cytidine <=> ADP + CMP (R00513, EC 2.7.1.48). Catalysed by uridine kinase: udk (I6G82_04260), I6G82_20905.
- CMP <=> Cytidine. UTP + Cytidine <=> UDP + CMP (R00516). Catalysed by uridine kinase: udk, I6G82_20905.
- CMP <=> Cytidine. GTP + Cytidine <=> GDP + CMP (R00517, EC 2.7.1.48). Catalysed by uridine kinase: udk, I6G82_20905.
- CMP <=> Cytidine. dATP + Cytidine <=> dADP + CMP (R01548). Catalysed by uridine kinase: udk, I6G82_20905.
- CMP <=> Cytidine. dGTP + Cytidine <=> dGDP + CMP (R02091). Catalysed by uridine kinase: udk, I6G82_20905.
- CMP <=> Cytidine. dCTP + Cytidine <=> dCDP + CMP (R02371). Catalysed by uridine kinase: udk, I6G82_20905.
- CMP <=> Cytidine. dUTP + Cytidine <=> dUDP + CMP (R02372). Catalysed by uridine kinase: udk, I6G82_20905.
- CDP <=> CMP. ATP + CMP <=> ADP + CDP (R00512, EC 2.7.4.25). Catalysed by CMP/dCMP kinase: I6G82_11225.
- dCTP <=> dUTP. dCTP + H2O <=> dUTP + Ammonia (R02325, EC 3.5.4.13). Catalysed by dCTP deaminase: dcd (I6G82_11705).
- dUDP <=> dUMP. ATP + dUMP <=> ADP + dUDP (R02098, EC 2.7.4.9). Catalysed by dTMP kinase: I6G82_18500.
- dUMP <=> dCMP. dCMP + H2O <=> dUMP + Ammonia (R01663, EC 3.5.4.12). Catalysed by dCMP deaminase: I6G82_04345.
- Glutaryl-CoA <=> Glutaconyl-1-CoA. Glutaryl-CoA + Acceptor <=> Glutaconyl-1-CoA + Reduced acceptor (R05579, EC 1.3.99.32). Catalysed by glutaryl-CoA dehydrogenase (non-decarboxylating): I6G82_16425.
- D-Lysine <=> 6-Amino-2-oxohexanoate. D-Lysine + 2-Oxo acid <=> 6-Amino-2-oxohexanoate + D-Amino acid (R02851, EC 2.6.1.21). Catalysed by D-alanine transaminase: dat.
- L-Serine <=> D-Serine (R00589, EC 5.1.1.10). Catalysed by amino-acid racemase: I6G82_18320.
- D-Serine <=> Pyruvate. D-Serine <=> Pyruvate + Ammonia (R00221, EC 4.3.1.18). Catalysed by D-serine dehydratase: I6G82_10325.
- L-Serine <=> Dehydroalanine. L-Serine <=> Dehydroalanine + H2O (R00590, EC 4.3.1.17). Catalysed by L-serine dehydratase: sdaAA, sdaAB.
- L-Serine <=> 5,10-Methylenetetrahydromethanopterin. L-Serine + 5,6,7,8-Tetrahydromethanopterin <=> 5,10-Methylenetetrahydromethanopterin + Glycine + H2O (R09099, EC 2.1.2.1). Catalysed by glycine hydroxymethyltransferase: I6G82_15585, I6G82_23030.
- Chitobiose <=> N-Acetyl-D-glucosamine. Chitobiose + H2O <=> 2 N-Acetyl-D-glucosamine (R00022, EC 3.2.1.52). Catalysed by beta-N-acetylhexosaminidase: nagZ (I6G82_08930).
- Uroporphyrinogen I <=> Coproporphyrinogen I. Uroporphyrinogen I <=> Coproporphyrinogen I + 4 CO2 (R04972, EC 4.1.1.37). Catalysed by uroporphyrinogen decarboxylase: hemE.
- Heme <=> Heme O. Heme + H2O + trans,trans-Farnesyl diphosphate <=> Heme O + Diphosphate (R07411, EC 2.5.1.141). Catalysed by heme o synthase: I6G82_04905, I6G82_14045.
- Hydroxyproline <=> L-1-Pyrroline-3-hydroxy-5-carboxylate. Hydroxyproline + NAD+ <=> L-1-Pyrroline-3-hydroxy-5-carboxylate + NADH + H+ (R03291, EC 1.5.1.2). Catalysed by pyrroline-5-carboxylate reductase: proC.
- Hydroxyproline <=> L-1-Pyrroline-3-hydroxy-5-carboxylate. Hydroxyproline + NADP+ <=> L-1-Pyrroline-3-hydroxy-5-carboxylate + NADPH + H+ (R03293, EC 1.5.1.2). Catalysed by pyrroline-5-carboxylate reductase: proC.
- L-Proline <=> D-Proline (R01255, EC 5.1.1.4). Catalysed by proline racemase: I6G82_16105.
- alpha-D-Ribose 1-phosphate <=> D-Ribose 5-phosphate (R01057, EC 5.4.2.2, 5.4.2.7). Catalysed by phosphoglucomutase: I6G82_15265; phosphopentomutase: deoB (I6G82_12235).
- UMP <=> UTP. UTP + H2O <=> UMP + Diphosphate (R00662, EC 3.6.1.-). Catalysed by nucleoside triphosphate pyrophosphatase: maf.
- UMP <=> Uracil. UMP + Diphosphate <=> Uracil + 5-Phospho-alpha-D-ribose 1-diphosphate (R00966, EC 2.4.2.9). Catalysed by uracil phosphoribosyltransferase: upp (I6G82_15580); pyrimidine operon attenuation protein / uracil phosphoribosyltransferase: pyrR (I6G82_13745).
- UMP <=> Uridine. UTP + Uridine <=> UDP + UMP (R00967). Catalysed by uridine kinase: udk, I6G82_20905.
- UMP <=> Uridine. GTP + Uridine <=> GDP + UMP (R00968, EC 2.7.1.48). Catalysed by uridine kinase: udk, I6G82_20905.
- UMP <=> Uridine. ITP + Uridine <=> IDP + UMP (R00970). Catalysed by uridine kinase: udk, I6G82_20905.
- UMP <=> Uridine. dGTP + Uridine <=> dGDP + UMP (R01880). Catalysed by uridine kinase: udk, I6G82_20905.
- UMP <=> Uridine. dTTP + Uridine <=> dTDP + UMP (R02097). Catalysed by uridine kinase: udk, I6G82_20905.
- UMP <=> Uridine. dCTP + Uridine <=> dCDP + UMP (R02327). Catalysed by uridine kinase: udk, I6G82_20905.
- UMP <=> Uridine. dUTP + Uridine <=> dUDP + UMP (R02332). Catalysed by uridine kinase: udk, I6G82_20905.
- Thiamin diphosphate <=> Thiamin monophosphate. Thiamin diphosphate + H2O <=> Thiamin monophosphate + Orthophosphate (R00615, EC 3.6.1.-). Catalysed by ribosome biogenesis GTPase / thiamine phosphate phosphatase: rsgA.
- Thiamin diphosphate <=> Thiamin triphosphate. Thiamin diphosphate + ADP <=> Thiamin triphosphate + AMP (R11319, EC 2.7.4.3). Catalysed by adenylate kinase: I6G82_19900.
- Inositol 1-phosphate <=> myo-Inositol. Inositol 1-phosphate + H2O <=> myo-Inositol + Orthophosphate (R01185, EC 3.1.3.25). Catalysed by myo-inositol-1(or 4)-monophosphatase: I6G82_14120.
- Links Menaquinol and Menaquinone. 2 Menaquinol + Oxygen + n H+ <=> 2 Menaquinone + 2 H2O + n H+ (R09492, EC 7.1.1.5). Catalysed by cytochrome aa3-600 menaquinol oxidase subunit II: qoxA (I6G82_03675); cytochrome aa3-600 menaquinol oxidase subunit I: qoxB (I6G82_03670); cytochrome aa3-600 menaquinol oxidase subunit III: qoxC (I6G82_03665); cytochrome aa3-600 menaquinol oxidase subunit IV: qoxD (I6G82_03660).
- Menaquinone <=> Menaquinol. Menaquinone + H+ + NADH <=> Menaquinol + NAD+ (R02964, EC 1.6.5.2). Catalysed by NAD(P)H dehydrogenase (quinone): I6G82_10655.
- 2-Polyprenyl-6-methoxy-1,4-benzoquinone <=> 2-Polyprenyl-3-methyl-6-methoxy-1,4-benzoquinone. 2-Polyprenyl-6-methoxy-1,4-benzoquinone + S-Adenosyl-L-methionine <=> 2-Polyprenyl-3-methyl-6-methoxy-1,4-benzoquinone + S-Adenosyl-L-homocysteine (R08774). Catalysed by demethylmenaquinone methyltransferase / 2-methoxy-6-polyprenyl-1,4-benzoquinol methylase: I6G82_11110.
- Links Ubiquinol and Ubiquinone. 2 Ubiquinol + Oxygen + 4 H+ <=> 2 Ubiquinone + 2 H2O + 4 H+ (R11325, EC 7.1.1.7). Catalysed by cytochrome bd ubiquinol oxidase subunit I: I6G82_22530; cytochrome bd ubiquinol oxidase subunit II: I6G82_22535.
- meso-2,6-Diaminoheptanedioate <=> UDP-N-acetylmuramoyl-L-alanyl-gamma-D-glutamyl-meso-2,6-diaminopimelate. ATP + UDP-N-acetylmuramoyl-L-alanyl-D-glutamate + meso-2,6-Diaminoheptanedioate <=> ADP + Orthophosphate + UDP-N-acetylmuramoyl-L-alanyl-gamma-D-glutamyl-meso-2,6-diaminopimelate (R02788, EC 6.3.2.13). Catalysed by UDP-N-acetylmuramoyl-L-alanyl-D-glutamate--2,6-diaminopimelate ligase: I6G82_13995.
- UDP-N-acetylmuramoyl-L-alanyl-gamma-D-glutamyl-meso-2,6-diaminopimelate <=> UDP-N-acetylmuramoyl-L-alanyl-D-glutamyl-6-carboxy-L-lysyl-D-alanyl-D-alanine. ATP + UDP-N-acetylmuramoyl-L-alanyl-gamma-D-glutamyl-meso-2,6-diaminopimelate + D-Alanyl-D-alanine <=> ADP + Orthophosphate + UDP-N-acetylmuramoyl-L-alanyl-D-glutamyl-6-carboxy-L-lysyl-D-alanyl-D-alanine (R04617, EC 6.3.2.10). Catalysed by UDP-N-acetylmuramoyl-tripeptide--D-alanyl-D-alanine ligase: I6G82_09710, I6G82_09715, I6G82_09725, I6G82_21680.
- UDP-N-acetylmuramoyl-L-alanyl-D-glutamyl-6-carboxy-L-lysyl-D-alanyl-D-alanine <=> Undecaprenyl-diphospho-N-acetylmuramoyl-L-alanyl-D-glutamyl-meso-2,6-diaminopimeloyl-D-alanyl-D-alanine. UDP-N-acetylmuramoyl-L-alanyl-D-glutamyl-6-carboxy-L-lysyl-D-alanyl-D-alanine + di-trans,poly-cis-Undecaprenyl phosphate <=> UMP + Undecaprenyl-diphospho-N-acetylmuramoyl-L-alanyl-D-glutamyl-meso-2,6-diaminopimeloyl-D-alanyl-D-alanine (R05630, EC 2.7.8.13). Catalysed by phospho-N-acetylmuramoyl-pentapeptide-transferase: I6G82_13865.
- Undecaprenyl-diphospho-N-acetylmuramoyl-L-alanyl-D-glutamyl-meso-2,6-diaminopimeloyl-D-alanyl-D-alanine <=> Undecaprenyl-diphospho-N-acetylmuramoyl-(N-acetylglucosamine)-L-alanyl-D-glutamyl-meso-2,6-diaminopimeloyl-D-alanyl-D-alanine. Undecaprenyl-diphospho-N-acetylmuramoyl-L-alanyl-D-glutamyl-meso-2,6-diaminopimeloyl-D-alanyl-D-alanine + UDP-N-acetyl-alpha-D-glucosamine <=> Undecaprenyl-diphospho-N-acetylmuramoyl-(N-acetylglucosamine)-L-alanyl-D-glutamyl-meso-2,6-diaminopimeloyl-D-alanyl-D-alanine + UDP (R05032, EC 2.4.1.227). Catalysed by UDP-N-acetylglucosamine--N-acetylmuramyl-(pentapeptide) pyrophosphoryl-undecaprenol N-acetylglucosamine transferase: I6G82_07515.
- D-Glucuronolactone <=> D-Glucarate. D-Glucuronolactone + NAD+ + 2 H2O <=> D-Glucarate + NADH + H+ (R02957, EC 1.2.1.3). Catalysed by aldehyde dehydrogenase (NAD+): I6G82_17905.
- 2,5-Dioxopentanoate <=> 2-Oxoglutarate. 2,5-Dioxopentanoate + NAD+ + H2O <=> 2-Oxoglutarate + NADH + H+ (R11768, EC 1.2.1.-). Catalysed by alpha-ketoglutaric semialdehyde dehydrogenase: I6G82_16435.
- O-Succinyl-L-homoserine <=> 2-Oxobutanoate. O-Succinyl-L-homoserine + H2O <=> 2-Oxobutanoate + Succinate + Ammonia (R00999, EC 2.5.1.48). Catalysed by cystathionine gamma-synthase: I6G82_06100.
- O-Succinyl-L-homoserine <=> L-Homocysteine. O-Succinyl-L-homoserine + Hydrogen sulfide <=> L-Homocysteine + Succinate (R01288, EC 2.5.1.48). Catalysed by cystathionine gamma-synthase: I6G82_06100.
- Indole-3-acetaldehyde <=> Indole-3-acetate. Indole-3-acetaldehyde + NAD+ + H2O <=> Indole-3-acetate + NADH + H+ (R02678, EC 1.2.1.3). Catalysed by aldehyde dehydrogenase (NAD+): I6G82_17905.
- 3-Hydroxyanthranilate <=> Cinnavalininate. 2 3-Hydroxyanthranilate + 4 Oxygen <=> Cinnavalininate + 2 Superoxide + 2 Hydrogen peroxide + 2 H+ (R02670, EC 1.11.1.6). Catalysed by catalase: I6G82_00120, I6G82_08210, I6G82_14585, I6G82_17410, I6G82_22030, I6G82_23635.
- Nicotinate D-ribonucleotide <=> Nicotinate. Nicotinate D-ribonucleotide + Diphosphate + ADP + Orthophosphate <=> Nicotinate + 5-Phospho-alpha-D-ribose 1-diphosphate + ATP + H2O + H+ (R01724, EC 6.3.4.21). Catalysed by nicotinate phosphoribosyltransferase: I6G82_17335, I6G82_22225.
- Nicotinate D-ribonucleoside <=> Nicotinate. Nicotinate D-ribonucleoside + Orthophosphate <=> Nicotinate + alpha-D-Ribose 1-phosphate + H+ (R02295, EC 2.4.2.1). Catalysed by purine-nucleoside phosphorylase: deoD.
- NAD+ <=> NADP+. ATP + NAD+ <=> ADP + NADP+ (R00104, EC 2.7.1.23). Catalysed by NAD+ kinase: I6G82_14710.
- NAD+ <=> Nicotinamide. NAD+ + Histone N6-acetyl-L-lysine + H2O <=> Nicotinamide + Histone-L-lysine + O-Acetyl-ADP-ribose + H+ (R10633, EC 2.3.1.286). Catalysed by NAD-dependent protein deacetylase/lipoamidase: I6G82_06450.
- NAD+ <=> Nicotinamide. NAD+ + Protein N6-acetyl-L-lysine + H2O <=> Nicotinamide + Protein lysine + O-Acetyl-ADP-ribose + H+ (R10634, EC 2.3.1.286). Catalysed by NAD-dependent protein deacetylase/lipoamidase: I6G82_06450.
- dGDP <=> dGTP. dGTP + Pyruvate <=> dGDP + Phosphoenolpyruvate (R01858, EC 2.7.1.40). Catalysed by pyruvate kinase: pyk.
- dGDP <=> dGMP. ATP + dGMP <=> ADP + dGDP (R02090, EC 2.7.4.8). Catalysed by guanylate kinase: gmk.
- dCDP <=> dCMP. ATP + dCMP <=> ADP + dCDP (R01665, EC 2.7.4.25). Catalysed by CMP/dCMP kinase: I6G82_11225.
- 4-Methyl-2-oxopentanoate <=> L-Leucine. L-Leucine + H2O + NAD+ <=> 4-Methyl-2-oxopentanoate + Ammonia + NADH + H+ (R01088, EC 1.4.1.9). Catalysed by leucine dehydrogenase: I6G82_05555.
- Links Enzyme N6-(lipoyl)lysine + 4-Methyl-2-oxopentanoate and [Dihydrolipoyllysine-residue (2-methylpropanoyl)transferase] S-(3-methylbutanoyl)dihydrolipoyllysine. 4-Methyl-2-oxopentanoate + Enzyme N6-(lipoyl)lysine <=> [Dihydrolipoyllysine-residue (2-methylpropanoyl)transferase] S-(3-methylbutanoyl)dihydrolipoyllysine + CO2 (R01702, EC 1.2.4.4). Catalysed by 2-oxoisovalerate dehydrogenase E1 component subunit alpha: I6G82_05565; 2-oxoisovalerate dehydrogenase E1 component subunit beta: I6G82_05570.
- L-Alanine <=> Pyruvate. L-Alanine + NAD+ + H2O <=> Pyruvate + Ammonia + NADH + H+ (R00396, EC 1.4.1.1). Catalysed by alanine dehydrogenase: ald (I6G82_03025), ald (I6G82_16035).
- L-Alanine <=> D-Alanine (R00401, EC 5.1.1.1). Catalysed by alanine racemase: alr (I6G82_21725).
- 2,3-Dihydroxytoluene <=> 2-Hydroxy-6-keto-2,4-heptadienoate. 2,3-Dihydroxytoluene + Oxygen <=> 2-Hydroxy-6-keto-2,4-heptadienoate (R04089, EC 1.13.11.2). Catalysed by catechol 2,3-dioxygenase: I6G82_00160.
- Formate <=> CO2. Formate + NAD+ <=> H+ + CO2 + NADH (R00519, EC 1.17.1.9). Catalysed by formate dehydrogenase major subunit: fdhF (I6G82_06370).
- N(omega)-Hydroxyarginine <=> Nitric oxide. 2 N(omega)-Hydroxyarginine + Reduced flavodoxin + 2 Oxygen <=> 2 L-Citrulline + 2 Nitric oxide + Oxidized flavodoxin + 2 H2O (R11713, EC 1.14.14.47). Catalysed by nitric-oxide synthase, bacterial: I6G82_17165.
- L-Arginine <=> D-Arginine (R00567, EC 5.1.1.10). Catalysed by amino-acid racemase: I6G82_18320.
- D-Arginine <=> 5-Guanidino-2-oxopentanoate. D-Arginine + 2-Oxo acid <=> 5-Guanidino-2-oxopentanoate + D-Amino acid (R02924, EC 2.6.1.21). Catalysed by D-alanine transaminase: dat.
- L-Arginine <=> N(omega)-Hydroxyarginine. 2 L-Arginine + 2 Reduced flavodoxin + 2 Oxygen <=> 2 N(omega)-Hydroxyarginine + 2 Oxidized flavodoxin + 2 H2O (R11712, EC 1.14.14.47). Catalysed by nitric-oxide synthase, bacterial: I6G82_17165.
- L-Citrulline <=> L-Arginine. 2 L-Arginine + 3 Reduced flavodoxin + 4 Oxygen <=> 2 L-Citrulline + 2 Nitric oxide + 3 Oxidized flavodoxin + 4 H2O (R11711, EC 1.14.14.47). Catalysed by nitric-oxide synthase, bacterial: I6G82_17165.
- Indole <=> L-Tryptophan. L-Serine + Indole <=> L-Tryptophan + H2O (R00674, EC 4.2.1.20). Catalysed by tryptophan synthase alpha chain: I6G82_04045; tryptophan synthase beta chain: trpB.
- Pyridoxamine phosphate <=> Pyridoxamine. ATP + Pyridoxamine <=> ADP + Pyridoxamine phosphate (R02493, EC 2.7.1.35). Catalysed by pyridoxine kinase: I6G82_00880, thiD.
- D-Gluconic acid <=> 6-Phospho-D-gluconate. ATP + D-Gluconic acid <=> ADP + 6-Phospho-D-gluconate (R01737, EC 2.7.1.12). Catalysed by gluconokinase: gntK (I6G82_19260).
- O-Phospho-L-serine <=> L-Cysteine. O-Phospho-L-serine + Hydrogen sulfide <=> L-Cysteine + Orthophosphate (R07274, EC 2.5.1.47). Catalysed by cysteine synthase: cysK.
- Thymine <=> Thymidine. Thymidine + Orthophosphate <=> Thymine + 2-Deoxy-D-ribose 1-phosphate (R01570, EC 2.4.2.2). Catalysed by pyrimidine-nucleoside phosphorylase: I6G82_12230.
- Thymidine <=> dTMP. ATP + Thymidine <=> ADP + dTMP (R01567, EC 2.7.1.21). Catalysed by thymidine kinase: I6G82_15635.
- dTTP <=> dTMP. dTTP + H2O <=> dTMP + Diphosphate (R11323, EC 3.6.1.-). Catalysed by nucleoside triphosphate pyrophosphatase: maf.
- 7,8-Diaminononanoate <=> 8-Amino-7-(carboxyamino)nonanoate. 7,8-Diaminononanoate + CO2 <=> 8-Amino-7-(carboxyamino)nonanoate (R12933, EC 6.3.3.3). Catalysed by dethiobiotin synthetase: bioD.
- 3-Hydroxypimeloyl-CoA <=> 3-Oxopimeloyl-CoA. 3-Hydroxypimeloyl-CoA + NAD+ <=> 3-Oxopimeloyl-CoA + NADH + H+ (R05305, EC 1.1.1.35). Catalysed by 3-hydroxyacyl-CoA dehydrogenase: I6G82_00975.
- 3-Oxopimeloyl-CoA <=> Glutaryl-CoA. 3-Oxopimeloyl-CoA + CoA <=> Glutaryl-CoA + Acetyl-CoA (R05586, EC 2.3.1.16). Catalysed by acetyl-CoA acyltransferase: I6G82_00980, I6G82_11015.
- Biotin <=> Biotinyl-5'-AMP. ATP + Biotin <=> Diphosphate + Biotinyl-5'-AMP (R01074, EC 6.3.4.15). Catalysed by BirA family transcriptional regulator, biotin operon repressor / biotin---[acetyl-CoA-carboxylase] ligase: I6G82_10885.
- Biotinyl-5'-AMP <=> Holo-[carboxylase]. Biotinyl-5'-AMP + Apo-[carboxylase] <=> AMP + Holo-[carboxylase] (R05145, EC 6.3.4.15). Catalysed by BirA family transcriptional regulator, biotin operon repressor / biotin---[acetyl-CoA-carboxylase] ligase: I6G82_10885.
- HCO3- <=> CO2. HCO3- + H+ <=> CO2 + H2O (R10092, EC 4.2.1.1). Catalysed by carbonic anhydrase: I6G82_23290; carbonic anhydrase: I6G82_01935.
- Tetrahydrobiopterin <=> 7,8-Dihydrobiopterin. Tetrahydrobiopterin + NADP+ <=> 7,8-Dihydrobiopterin + NADPH + H+ (R11765, EC 1.5.1.3). Catalysed by dihydrofolate reductase: I6G82_07270.
- (2S)-3-Sulfolactaldehyde <=> (S)-3-Sulfolactate. (2S)-3-Sulfolactaldehyde + NAD+ + H2O <=> (S)-3-Sulfolactate + NADH + H+ (R11677, EC 1.2.1.97). Catalysed by 3-sulfolactaldehyde dehydrogenase: I6G82_05315.
- L-2,4-Diaminobutanoate <=> 1,3-Diaminopropane. L-2,4-Diaminobutanoate <=> 1,3-Diaminopropane + CO2 (R07650, EC 4.1.1.86). Catalysed by L-2,4-diaminobutyrate decarboxylase: I6G82_04470.
- Reduced FMN <=> FMN. Reduced FMN + NADP+ <=> FMN + NADPH + H+ (R05706, EC 1.5.1.38). Catalysed by FMN reductase: I6G82_16265, ssuE; FMN reductase (NADPH): chrR (I6G82_16530).
- S-(Hydroxymethyl)glutathione <=> S-Formylglutathione. S-(Hydroxymethyl)glutathione + NAD+ <=> S-Formylglutathione + NADH + H+ (R06983, EC 1.1.1.284). Catalysed by S-(hydroxymethyl)glutathione dehydrogenase / alcohol dehydrogenase: I6G82_17900.
- Molybdoenzyme molybdenum cofactor <=> Guanylyl molybdenum cofactor. Molybdoenzyme molybdenum cofactor + GTP <=> Guanylyl molybdenum cofactor + Diphosphate (R11581, EC 2.7.7.77). Catalysed by molybdenum cofactor guanylyltransferase: I6G82_06395.
- 5-Oxoproline <=> L-Glutamate. ATP + 5-Oxoproline + 2 H2O <=> ADP + Orthophosphate + L-Glutamate (R00251, EC 3.5.2.9). Catalysed by 5-oxoprolinase (ATP-hydrolysing) subunit A: I6G82_17275.
- Propanoate <=> Propanoyl-CoA. ATP + Propanoate + CoA <=> AMP + Diphosphate + Propanoyl-CoA (R00925, EC 6.2.1.1). Catalysed by acetyl-CoA synthetase: acsA, I6G82_02995, I6G82_20075.
- D-Tagatose 6-phosphate <=> D-Tagatose 1,6-bisphosphate. D-Tagatose 6-phosphate + ATP <=> D-Tagatose 1,6-bisphosphate + ADP (R03236, EC 2.7.1.11, 2.7.1.144). Catalysed by 6-phosphofructokinase 1: pfkA; tagatose 6-phosphate kinase: I6G82_12060.
- D-Tagatose 1,6-bisphosphate <=> D-Glyceraldehyde 3-phosphate. D-Tagatose 1,6-bisphosphate <=> Glycerone phosphate + D-Glyceraldehyde 3-phosphate (R01069, EC 4.1.2.40). Catalysed by tagatose 1,6-diphosphate aldolase: I6G82_11990.
- D-Tagatose 6-phosphate <=> D-Tagatose 1,6-bisphosphate. CTP + D-Tagatose 6-phosphate <=> CDP + D-Tagatose 1,6-bisphosphate (R03237, EC 2.7.1.11). Catalysed by 6-phosphofructokinase 1: pfkA.
- D-Tagatose 6-phosphate <=> D-Tagatose 1,6-bisphosphate. UTP + D-Tagatose 6-phosphate <=> UDP + D-Tagatose 1,6-bisphosphate (R03238, EC 2.7.1.11). Catalysed by 6-phosphofructokinase 1: pfkA.
- D-Tagatose 6-phosphate <=> D-Tagatose 1,6-bisphosphate. ITP + D-Tagatose 6-phosphate <=> IDP + D-Tagatose 1,6-bisphosphate (R03239, EC 2.7.1.11). Catalysed by 6-phosphofructokinase 1: pfkA.
- myo-Inositol 4-phosphate <=> myo-Inositol. myo-Inositol 4-phosphate + H2O <=> myo-Inositol + Orthophosphate (R01186, EC 3.1.3.25). Catalysed by myo-inositol-1(or 4)-monophosphatase: I6G82_14120.
- 4-Aminobutyraldehyde <=> 4-Aminobutanoate. 4-Aminobutyraldehyde + NADP+ + H2O <=> 4-Aminobutanoate + NADPH + H+ (R01986, EC 1.2.1.3). Catalysed by aldehyde dehydrogenase (NAD+): I6G82_17905.
- 4-Aminobutyraldehyde <=> 4-Aminobutanoate. 4-Aminobutyraldehyde + NAD+ + H2O <=> 4-Aminobutanoate + NADH + H+ (R02549, EC 1.2.1.3). Catalysed by aldehyde dehydrogenase (NAD+): I6G82_17905.
- Putrescine <=> N-Acetylputrescine. Acetyl-CoA + Putrescine <=> CoA + N-Acetylputrescine (R01154, EC 2.3.1.57). Catalysed by diamine N-acetyltransferase: I6G82_20820.
- Agmatine <=> N1-[(S)-3-amino-3-carboxypropyl]agmatine. N1-[(S)-3-amino-3-carboxypropyl]agmatine + NADP+ + H2O <=> Agmatine + L-Aspartate 4-semialdehyde + NADPH + H+ (R13291, EC 1.5.1.55). Catalysed by carboxyaminopropylagmatine dehydrogenase: I6G82_05645.
- N1-[(S)-3-amino-3-carboxypropyl]agmatine <=> N1-(3-Aminopropyl)agmatine. N1-[(S)-3-amino-3-carboxypropyl]agmatine <=> N1-(3-Aminopropyl)agmatine + CO2 (R13284, EC 4.1.1.127). Catalysed by carboxyaminopropylagmatine decarboxylase: nspC (I6G82_05640).
- 3,4-Dihydroxymandelaldehyde <=> 3,4-Dihydroxyphenylethyleneglycol. 3,4-Dihydroxyphenylethyleneglycol + NAD+ <=> 3,4-Dihydroxymandelaldehyde + NADH + H+ (R04880, EC 1.1.1.1). Catalysed by S-(hydroxymethyl)glutathione dehydrogenase / alcohol dehydrogenase: I6G82_17900; alcohol dehydrogenase: I6G82_02380.
- N-Methylhydantoin <=> N-Carbamoylsarcosine. ATP + N-Methylhydantoin + 2 H2O <=> ADP + Orthophosphate + N-Carbamoylsarcosine (R03187, EC 3.5.2.14). Catalysed by N-methylhydantoinase A: I6G82_10065; N-methylhydantoinase B: I6G82_10060.
